Cardiolipin Biosynthesis CL(15:0/21:0/23:0/23:0) (SMP0300248)

Organism: Mus musculus
Category: Metabolite Pathway / Metabolic

Reactions among these elements:
1. Dihydroxyacetone phosphate + NADH => Glycerol 3-phosphate + NAD; catalyst: Glycerol-3-phosphate dehydrogenase [NAD(+)], cytoplasmic (Gpd1)
2. CDP-DG(15:0/15:0) + Glycerol 3-phosphate => PGP(15:0/15:0) + Cytidine monophosphate; catalyst: CDP-diacylglycerol--glycerol-3-phosphate 3-phosphatidyltransferase, mitochondrial

Proteins:
Glycerol-3-phosphate dehydrogenase [NAD(+)], cytoplasmic (Gpd1, P13707); Glycerol-3-phosphate dehydrogenase [NAD(+)], cytoplasmic (Gpd1, Q5DTS5); 1-Acyl-sn-glycerol-3-phosphate acyltransferase epsilon (Agpat5, Q9D1E8); 1-acyl-sn-glycerol-3-phosphate acyltransferase epsilon (Agpat5, Q8CGN6); Phosphatidate cytidylyltransferase 2 (Cds2, Q99L43); Phosphatidate cytidylyltransferase 2 (Cds2, Q6NSU1); CDP-diacylglycerol--glycerol-3-phosphate 3-phosphatidyltransferase, mitochondrial (Pgs1, Q8BHF7); CDP-diacylglycerol--glycerol-3-phosphate 3-phosphatidyltransferase, mitochondrial (Pgs1, Q8R4R7); Phosphatidylglycerophosphatase and protein-tyrosine phosphatase 1 (Ptpmt1, Q66GT5); Phosphatidylglycerophosphatase and protein-tyrosine phosphatase 1 (Ptpmt1, Q9D622); Glycerol-3-phosphate acyltransferase; Cardiolipin synthase

Genes in the diagram:
Gpam, Crls1

Metabolites:
CDP-DG(15:0/15:0); Coenzyme A; Cytidine monophosphate; Cytidine triphosphate; Dihydroxyacetone phosphate; Glycerol 3-phosphate; Hydrogen Ion; LysoPA(15:0/0:0); NAD; NADH; Oleoyl-CoA; PA(15:0/15:0); PG(16:0/16:0); PGP(15:0/15:0); Phosphate; Pyrophosphate; Tetradecanoyl-CoA ; Water

Description:
Cardiolipin (CL) is an important component of the inner mitochondrial membrane where it constitutes about 20% of the total lipid composition. It is essential for the optimal function of numerous enzymes that are involved in mitochondrial energy metabolism (Wikipedia). Cardiolipin biosynthesis occurs mainly in the mitochondria, but there also exists an alternative synthesis route for CDP-diacylglycerol that takes place in the endoplasmic reticulum. This second route may supplement this pathway. All membrane-localized enzymes are coloured dark green in the image. First, dihydroxyacetone phosphate (or glycerone phosphate) from glycolysis is used by the cytosolic enzyme glycerol-3-phosphate dehydrogenase [NAD(+)] to synthesize sn-glycerol 3-phosphate. Second, the mitochondrial outer membrane enzyme glycerol-3-phosphate acyltransferase esterifies an acyl-group to the sn-1 position of sn-glycerol 3-phosphate to form 1-acyl-sn-glycerol 3-phosphate (lysophosphatidic acid or LPA). Third, the enzyme 1-acyl-sn-glycerol-3-phosphate acyltransferase converts LPA into phosphatidic acid (PA or 1,2-diacyl-sn-glycerol 3-phosphate) by esterifying an acyl-group to the sn-2 position of the glycerol backbone. PA is then transferred to the inner mitochondrial membrane to continue cardiolipin synthesis. Fourth, magnesium-dependent phosphatidate cytidylyltransferase catalyzes the conversion of PA into CDP-diacylglycerol. Fifth, CDP-diacylglycerol--glycerol-3-phosphate 3-phosphatidyltransferase synthesizes phosphatidylglycerophosphate (PGP). Sixth, phosphatidylglycerophosphatase and protein-tyrosine phosphatase dephosphorylates PGP to form phosphatidylglycerol (PG). Last, cardiolipin synthase catalyzes the synthesis of cardiolipin by transferring a phosphatidyl group from a second CDP-diacylglycerol to PG. It requires a divalent metal cation cofactor.

References:
PMID 3027100, PMID 3755721, PMID 3015943, PMID 1721057, PMID 16682971, PMID 16141072